Alanine and Aspartate Metabolism in Bacteroides cellulosilyticus WH2
Subsystem of EMBL GEMs Bacteroides cellulosilyticus WH2, a genome-scale metabolic model of Bacteroides cellulosilyticus WH2. It holds 8 reactions and 12 genes.
The model file names no subsystems; reactions are grouped by the subsystem or pathway that their identifiers have in BiGG, VMH, KEGG or MetaCyc, so a group may be only a fragment of its pathway.

1. Alanine racemase (ALAR), EC 5.1.1.1
   L-Alanine <=> D-Alanine  (cytosol)
   Genes: WP_029427174.1

2. L-alanine transaminase (ALATA_L), EC 2.6.1.2
   2-Oxoglutarate + L-Alanine <=> L-Glutamate + Pyruvate  (cytosol)
   Genes: INE78_RS19495 or WP_022208603.1

3. Aspartate transaminase (ASPTA), EC 2.6.1.1
   2-Oxoglutarate + L-Aspartate <=> L-Glutamate + Oxaloacetate  (cytosol)
   Genes: INE78_RS19495 or WP_007217245.1 or WP_022208603.1 or WP_029427825.1 or WP_029428121.1 or WP_029428194.1

4. E L-alanine-alpha-keto acid aminotransferase (ASPTA6), EC 2.6.1.12
   L-Alanine + Oxaloacetate <=> L-Aspartate + Pyruvate  (cytosol)
   Genes: WP_029426141.1

5. Asparagine synthase (glutamine-hydrolysing) (ASNS1), EC 6.3.5.4
   L-Aspartate + ATP + L-Glutamine + H2O => AMP + L-Asparagine + L-Glutamate + H+ + Diphosphate  (cytosol)
   Genes: WP_029428190.1

6. L-asparaginase (ASNN), EC 3.5.1.38
   L-Asparagine + H2O => L-Aspartate + Ammonium  (cytosol)
   Genes: INE78_RS19165 or WP_029427476.1

7. Asparagine synthetase (ASNS2), EC 6.3.1.1
   L-Aspartate + ATP + Ammonium => AMP + L-Asparagine + H+ + Diphosphate  (cytosol)
   Genes: WP_022210140.1

8. L-asparaginase (ASNNpp), EC 3.5.1.38
   L-Asparagine + H2O => L-Aspartate + Ammonium  (periplasm)
   Genes: INE78_RS19165